A KEGG organism pathway
Organism: Brucella suis bv. 2 PT09143 (Prokaryotes > Bacteria > Alphaproteobacteria > Brucella)
Projected from a reference pathway through KEGG orthologs, so not all of it need apply to this organism.

[Reactions]
  L-Asparagine => L-Aspartate. L-Asparagine + H2O <=> L-Aspartate + Ammonia (R00485, EC 3.5.1.1). Catalysed by L-asparaginase: BSPT1_I1776, BSPT1_I1778.
  Glycine <=> L-Serine. 5,10-Methylenetetrahydrofolate + Glycine + H2O <=> Tetrahydrofolate + L-Serine (R00945, EC 2.1.2.1). Catalysed by glycine hydroxymethyltransferase: glyA (BSPT1_I0955).

Name of this pathway: Cyanoamino acid metabolism - Brucella suis bv. 2 PT09143
KEGG pathway bsup00460
Class: Metabolism > Metabolism of other amino acids
